One subsystem of Path2Models BMID000000141101, a genome-scale metabolic model of Streptococcus pyogenes serotype M6 (strain ATCC BAA-946 / MGAS10394): 6 reactions and 20 genes.
The model assigns no subsystems; reactions are grouped by the KEGG pathway of their KEGG reaction, so a group may be only a fragment of its pathway. Arrows are two-way because the pipeline did not curate directions.

reaction | equation | compartment | EC | gene rule | PMID
Succinate-semialdehyde:NADP+ oxidoreductase | 2 H(+) + succinate(2-) + NADPH <-> 4-oxobutanoate + H2O + NADP(+) | intracellular | 1.2.1.16, 1.2.1.79 | M6_Spy0807 or MetaCyc_GHNO_1153_MONOMER or MetaCyc_GHNO_867_MONOMER | -
Succinate-semialdehyde:NAD+ oxidoreductase | 2 H(+) + NADH(2-) + succinate(2-) <-> 4-oxobutanoate + H2O + NAD(+) | intracellular | 1.2.1.16, 1.2.1.24 | M6_Spy0807 or MetaCyc_GHNO_1153_MONOMER | -
3,4-dihydroxyphenylethyleneglycol:NAD+ oxidoreductase | 3,4-dihydroxyphenylethyleneglycol + NAD(+) <-> H(+) + NADH(2-) + 3,4-dihydroxymandelaldehyde | intracellular | 1.1.1.1 | M6_Spy0088 or M6_Spy0090 or M6_Spy0832 or M6_Spy0833 or MetaCyc_GHNO_122_MONOMER or MetaCyc_GHNO_124_MONOMER | -
4-Hydroxyphenylethanol:NAD+ oxidoreductase | H(+) + NADH(2-) + (4-hydroxyphenyl)acetaldehyde <-> 2-(4-hydroxyphenyl)ethanol + NAD(+) | intracellular | 1.1.1.1, 1.1.1.90 | MetaCyc_GHNO_122_MONOMER or MetaCyc_GHNO_124_MONOMER | -
R04777 | H(+) + CoA + p-Hydroxyphenylacetylglycine <-> glycine + 4-Hydroxyphenylacetyl-CoA | intracellular | 2.3.1.- | M6_Spy0862 or M6_Spy1295 or M6_Spy1312 or M6_Spy1469 or M6_Spy1707 or M6_Spy1789 | -
R03943 | H(+) + S-adenosyl-L-homocysteine + Hordenine <-> S-adenosyl-L-methionine + N-methyltyraminium | intracellular | 2.1.1.- | M6_Spy0294 or M6_Spy0946 or M6_Spy1109 or M6_Spy1176 or M6_Spy1289 | -

Genes: M6_Spy0807, MetaCyc_GHNO_1153_MONOMER, MetaCyc_GHNO_867_MONOMER, M6_Spy0088, M6_Spy0090, M6_Spy0832, M6_Spy0833, MetaCyc_GHNO_122_MONOMER, MetaCyc_GHNO_124_MONOMER, M6_Spy0862, M6_Spy1295, M6_Spy1312, M6_Spy1469, M6_Spy1707, M6_Spy1789, M6_Spy0294, M6_Spy0946, M6_Spy1109, M6_Spy1176, M6_Spy1289

Subsystem: Tyrosine metabolism